# Amino Sugar and Nucleotide Sugar Metabolism III (SMP0432587)

Organism: Campylobacter gracilis RM3268
Category: Metabolite Pathway / Metabolic
Propagated by homology from SMP0000914

## Summary
The synthesis of amino sugars and nucleotide sugars starts with the phosphorylation of N-Acetylmuramic acid (MurNac) through its transport from the periplasmic space to the cytoplasm. Once in the cytoplasm, MurNac and water undergo a reversible reaction catalyzed by N-acetylmuramic acid 6-phosphate etherase, producing a D-lactic acid and N-Acetyl-D-Glucosamine 6-phosphate. This latter compound can also be introduced into the cytoplasm through a phosphorylating PTS permase in the inner membrane that allows for the transport of N-Acetyl-D-glucosamine from the periplasmic space. N-Acetyl-D-Glucosamine 6-phosphate can also be obtained from chitin dependent reactions. Chitin is hydrated through a bifunctional chitinase to produce chitobiose. This in turn gets hydrated by a beta-hexosaminidase to produce N-acetyl-D-glucosamine. The latter undergoes an atp dependent phosphorylation leading to the production of N-Acetyl-D-Glucosamine 6-phosphate. N-Acetyl-D-Glucosamine 6-phosphate is then be deacetylated in order to produce Glucosamine 6-phosphate through a N-acetylglucosamine-6-phosphate deacetylase. This compound can either be isomerized or deaminated into Beta-D-fructofuranose 6-phosphate through a glucosamine-fructose-6-phosphate aminotransferase and a glucosamine-6-phosphate deaminase respectively. Glucosamine 6-phosphate undergoes a reversible reaction to glucosamine 1 phosphate through a phosphoglucosamine mutase. This compound is then acetylated through a bifunctional protein glmU to produce a N-Acetyl glucosamine 1-phosphate. N-Acetyl glucosamine 1-phosphate enters the nucleotide sugar synthesis by reacting with UTP and hydrogen ion through a bifunctional protein glmU releasing pyrophosphate and a Uridine diphosphate-N-acetylglucosamine.This compound can either be isomerized into a UDP-N-acetyl-D-mannosamine or undergo a reaction with phosphoenolpyruvic acid through UDP-N-acetylglucosamine 1-carboxyvinyltransferase releasing a phosphate and a UDP-N-Acetyl-alpha-D-glucosamine-enolpyruvate. UDP-N-acetyl-D-mannosamine undergoes a NAD dependent dehydrogenation through a UDP-N-acetyl-D-mannosamine dehydrogenase, releasing NADH, a hydrogen ion and a UDP-N-Acetyl-alpha-D-mannosaminuronate, This compound is then used in the production of enterobacterial common antigens. UDP-N-Acetyl-alpha-D-glucosamine-enolpyruvate is reduced through a NADPH dependent UDP-N-acetylenolpyruvoylglucosamine reductase, releasing a NADP and a UDP-N-acetyl-alpha-D-muramate. This compound is involved in the D-glutamine and D-glutamate metabolism.